photorespiration III in Serinicoccus marinus
Subsystem of Serinicoccus-marinus (paromita98/RECONSTRUCTION-OF-GENOME-SCALE-METABOLIC-MODEL), a genome-scale metabolic model of Serinicoccus marinus. It holds 5 reactions and 3 genes.

1. Glycolate oxidase (rxn08655_c0), EC 1.1.99.14
   Glycolate + Ubiquinone-8 → Glyoxalate + Ubiquinol-8  (cytosol)
   Genes: (NZ_CP043808_1_2015062_2016441 or NZ_CP043808_1_250368_248992) and NZ_CP043808_1_2017928_2019112

2. Glycolate:(FAD) 2-oxidoreductase (rxn11933_c0), EC 1.1.99.14
   H+ + FAD + Glycolate → Glyoxalate + FADH2  (cytosol)
   Genes: (NZ_CP043808_1_2015062_2016441 or NZ_CP043808_1_250368_248992) and NZ_CP043808_1_2017928_2019112

3. Glycolate dehydrogenase (NAD) (rxn34300_c0), EC 1.1.99.14
   NAD + Glycolate → H+ + NADH + Glyoxalate  (cytosol)
   Genes: (NZ_CP043808_1_2015062_2016441 or NZ_CP043808_1_250368_248992) and NZ_CP043808_1_2017928_2019112

4. 5,10-Methylenetetrahydrofolate:glycine hydroxymethyltransferase (rxn00692_c0), EC 2.1.2.1
   H2O + Glycine + 5-10-Methylenetetrahydrofolate ⇌ L-Serine + Tetrahydrofolate  (cytosol)

5. 5,10-methylenetetrahydromethanopterin:glycine hydroxymethyltransferase (rxn15964_c0), EC 2.1.2.1
   L-Serine + H4MPT → H2O + Glycine + 5,10-Methylenetetrahydromethanopterin  (cytosol)

Genes: NZ_CP043808_1_2015062_2016441, NZ_CP043808_1_250368_248992, NZ_CP043808_1_2017928_2019112